1841868.3 (emmamglass/ProbioticsAndWomensHealth): Methane metabolism
Organism: Provencibacterium massiliense
10 reactions and 13 genes.
The model file names no subsystems; reactions are grouped by the subsystem or pathway that their identifiers have in BiGG, VMH, KEGG or MetaCyc, so a group may be only a fragment of its pathway.
Gene identifiers with a prefix, such as dtu:Dtur_0248, appear to be sequence matches in KEGG and can belong to other species.

- Formylmethanofuran + H2O <=> Formate + Methanofuran in the cytosol. rxn07849 (EC 1.2.99.5), encoded by dtu:Dtur_0248.
- S-Formylglutathione + H2O <=> GSH + Formate + H+ in the cytosol. S-FORMYLGLUTATHIONE-HYDROLASE-RXN (EC 3.1.2.12), encoded by nsf:FAH66_03390.
- NADP + Formate => NADPH + CO2 in the cytosol. Formate dehydrogenase (NADP+) (EC 1.17.1.10, 1.2.1.43), encoded by ddn:DND132_0691.
- Glycerone-phosphate + Glyceraldehyde3-phosphate <=> D-fructose-1,6-bisphosphate in the cytosol. Fructose-Bisphosphate Aldolase, Putative (EC 4.1.2.13), encoded by cmiu:B1H56_08575 or rob:CK5_21960 or adg:Adeg_0056.
- ATP + D-fructose-6-phosphate <=> ADP + H+ + D-fructose-1,6-bisphosphate in the cytosol. Phosphofructokinase (EC 2.7.1.11), encoded by lacy:A4V08_22650 or esu:EUS_19180 or bprl:CL2_17970.
- H4MPT + L-Serine <=> 5,10-Methylenetetrahydromethanopterin + H2O + Glycine in the cytosol. 5,10-methylenetetrahydromethanopterin:glycine hydroxymethyltransferase (EC 2.1.2.-, 2.1.2.1), encoded by ccel:CCDG5_1952.
- S-(Hydroxymethyl)glutathione + NAD <=> NADH + H+ + S-Formylglutathione in the cytosol. RXN-2962 (EC 1.-.-.-, 1.1.1.284), encoded by acac:EYQ97_13520.
- CO2 + 3 H+ + Reducedferredoxin <=> CO + H2O + Oxidizedferredoxin in the cytosol. carbon-monoxide,water:ferredoxin oxidoreductase (EC 1.2.7.4), encoded by twi:Thewi_0374.
- 10-[(2S,3S,4R)-5-{[(1S)-1-carboxylatoethyl phosphonato]oxy}-2,3,4-trihydroxypentyl]-8-hydroxy- 2,4-dioxo-2H,3H,4H,10H-pyrimido[4,5-b]quinolin-3-ide + L-Glutamate + GTP => Coenzyme F420-1 + Phosphate + GDP + H+ in the cytosol. L-glutamate:coenzyme F420-0 ligase (GDP-forming) (EC 6.3.2.31), encoded by kbs:EPA93_18905.
- Coenzyme F420-1 + L-Glutamate + GTP => Coenzyme F420 + Phosphate + GDP + H+ in the cytosol. L-glutamate:coenzyme F420-1 ligase (GDP-forming) (EC 6.3.2.34), encoded by kbs:EPA93_18905.